One subsystem of Prokaryote_Universal (emmamglass/reconstructor), a genome-scale metabolic model of an organism or community that the file does not name: 6 reactions.
The model file names no subsystems; reactions are grouped by the subsystem or pathway that their identifiers have in BiGG, VMH, KEGG or MetaCyc, so a group may be only a fragment of its pathway.

1. archaetidylinositol phosphate synthase
   Inositol 3-phosphate + CDP-2,3-bis-O-(geranylgeranyl)-sn-glycerol -> CMP + H+ + 2,3-bis-O-geranylgeranyl-sn-glycero-1-phospho-1'-myo-inositol 3-phosphate  (cytosol)

2. archaetidylinositol phosphate phosphatase
   H2O + 2,3-bis-O-geranylgeranyl-sn-glycero-1-phospho-1'-myo-inositol 3-phosphate -> Phosphate + 2,3-bis-O-geranylgeranyl-sn-glycero-1-phospho-1'-myo-inositol  (cytosol)

3. archaetidylinositol phosphate phosphatase
   H2O + 2,3-bis-O-geranylgeranyl-sn-glycero-1-phospho-1'-myo-inositol 3-phosphate -> Phosphate + 2,3-bis-O-geranylgeranyl-sn-glycero-1-phospho-1'-myo-inositol  (cytosol)

4. archaetidylinositol phosphate synthase
   Inositol 3-phosphate + CDP-2,3-bis-O-(geranylgeranyl)-sn-glycerol -> CMP + H+ + 2,3-bis-O-geranylgeranyl-sn-glycero-1-phospho-1'-myo-inositol 3-phosphate  (cytosol)

5. rxn44994_c, EC 2.7.8.39
   Inositol 3-phosphate + 5'-O-[({[(2S)-2,3-bis{[(3R,7R,11R)-3,7,11,15-tetramethylhexadecyl]oxy}propoxy]phosphinato}oxy)phosphinato]cytidine -> CMP + H+ + (2S)-2,3-bis{[(3R,7R,11R)-3,7,11,15-tetramethylhexadecyl]oxy}propyl (1S,2R,3S,4S,5R,6R)-2,3,4,6-tetrahydroxy-5-(phosphonatooxy)cyclohexyl phosphate  (cytosol)

6. rxn47256_c
   H2O + (2S)-2,3-bis{[(3R,7R,11R)-3,7,11,15-tetramethylhexadecyl]oxy}propyl (1S,2R,3S,4S,5R,6R)-2,3,4,6-tetrahydroxy-5-(phosphonatooxy)cyclohexyl phosphate -> Phosphate + 2,3-O-diphytanyl-sn-glycero-1-phospho-myo-inositol  (cytosol)

Subsystem: archaetidylinositol biosynthesis